SRR9220595.asm1 (Gibbons-Lab/2021_microbiome_course_data): Alternate Carbon and Nitrogen source, Dipeptide Metabolism
Organism: an organism or community that the file does not name
14 reactions and 2 genes.
The model file names no subsystems; reactions are grouped by the subsystem or pathway that their identifiers have in BiGG, VMH, KEGG or MetaCyc, so a group may be only a fragment of its pathway.

1. 1 Pyrroline 2 carboxylate cyclation
   5-Amino-2-oxopentanoate ⇌ 1-Pyrroline-2-carboxylate + H2O + H+  (cytosol)
   Genes: none (spontaneous)

2. Aminopeptidase  Ala His
   L alaninylhistidine + H2O → L-Alanine + L-Histidine  (cytosol)
   Genes: k141_467_91 or k141_472_49

3. Aminopeptidase  Ala Leu
   L alaninylleucine + H2O → L-Alanine + L-Leucine  (cytosol)
   Genes: k141_467_91 or k141_472_49

4. Hydrolysis of Leucylleucine in the small intestine for cellular uptake, EC 3.4.13
   H2O + Leucylleucine ⇌ 2 L-Leucine  (cytosol)
   Genes: k141_467_91 or k141_472_49

5. Aminopeptidase  Ala Thr
   L alaninylthreonine + H2O → L-Alanine + L-Threonine  (cytosol)
   Genes: k141_467_91 or k141_472_49

6. Aminopeptidase  Ala Trp
   L alaninyltryptophan + H2O → L-Alanine + L-Tryptophan  (cytosol)
   Genes: k141_467_91 or k141_472_49

7. Aminopeptidase  Gly Gln
   L glycinylglutamine + H2O → L-Glutamine + Glycine  (cytosol)
   Genes: k141_467_91 or k141_472_49

8. Aminopeptidase  Gly Glu
   L glycinylglutamate + H2O → L-Glutamate + Glycine  (cytosol)
   Genes: k141_467_91 or k141_472_49

9. Aminopeptidase  Gly Met
   L Glycinylmethionine + H2O → Glycine + L-Methionine  (cytosol)
   Genes: k141_467_91 or k141_472_49

10. Aminopeptidase  Gly Ser
   L glycinylserine + H2O → Glycine + L-Serine  (cytosol)
   Genes: k141_467_91 or k141_472_49

11. Aminopeptidase  His Gly
   H2O + L histidinylglycine → Glycine + L-Histidine  (cytosol)
   Genes: k141_467_91 or k141_472_49

12. Aminopeptidase  His His
   H2O + L histidinylhistidine → 2 L-Histidine  (cytosol)
   Genes: k141_467_91 or k141_472_49

13. Hydrolysis of glycylycine for uptake
   Glycylglycine + H2O → 2 Glycine  (cytosol)
   Genes: k141_467_91 or k141_472_49

14. Hydrolysis of glycylphenylalanine, EC 3.4.11.2
   Glycylphenylalanine + H2O → Glycine + L-Phenylalanine  (cytosol)
   Genes: k141_467_91 or k141_472_49